A KEGG organism pathway
Organism: Mesorhizobium sp. Pch-S (Prokaryotes > Bacteria > Alphaproteobacteria > Mesorhizobium)
Projected from a reference pathway through KEGG orthologs, so not all of it need apply to this organism.

Interactions and regulation (reference wiring, genes placed by orthology):
Key: -> activation, -| inhibition, => induced expression, =| repressed expression, --- binding, -+- dissociation, ..> indirect effect, -/- lost interaction, ... state change.
Orthophosphate is linked to C1M53_05890 [phoR] (relation type not given)
C1M53_05890 [phoR] -> phoB (phosphorylation)
phoB => C1M53_29795 [ALP]/C1M53_31090 [ALP]
Potassium cation is linked to C1M53_20170 [envZ] (relation type not given)
C1M53_20170 [envZ] -> C1M53_20175 [ompR] (phosphorylation)
Potassium cation -> C1M53_09605 [kdpD]
C1M53_09605 [kdpD] -> C1M53_09610 [kdpE] (phosphorylation)
C1M53_09610 [kdpE] => C1M53_09590 [kdpA]; kdpB; C1M53_09600 [kdpC]
C1M53_02045 [tctE]/C1M53_07220 [tctE] -> C1M53_02040 [tctD]/C1M53_07215 [tctD] (phosphorylation)
C1M53_02040 [tctD]/C1M53_07215 [tctD] => C1M53_02020 [tctA]/C1M53_30400 [tctA]; C1M53_02025 [tctB]/C1M53_30395 [tctB]; C1M53_02030 [tctC]/C1M53_30390 [tctC]
C1M53_11290 [glnD] -> C1M53_29555 [glnB]
C1M53_29555 [glnB] -> C1M53_27245 [glnL]
C1M53_27245 [glnL] -> ntrC (phosphorylation)
ntrC => glnT group (glnT, glnA, C1M53_02860 [glnA], C1M53_05300 [glnA], C1M53_07275 [glnA], C1M53_10680 [glnA], C1M53_10755 [glnA], C1M53_17745 [glnA], C1M53_19695 [glnA], C1M53_21430 [glnA], C1M53_23515 [glnA])
Zinc cation/Lead is linked to C1M53_05570 [zraS] (relation type not given)
Nitrogen is linked to C1M53_27245 [glnL] and C1M53_27255 [ntrY] (relation type not given)
C1M53_27255 [ntrY] -> C1M53_27260 [ntrX] (phosphorylation)
C1M53_19275 [pgtC] -> C1M53_19280 [pgtB]
C1M53_19280 [pgtB] -> C1M53_19285 [pgtA] (phosphorylation)
Succinate/(S)-Malate/L-Aspartate is linked to C1M53_30380 [dctB] (relation type not given)
C1M53_30380 [dctB] -> C1M53_30385 [dctD] (phosphorylation)
C1M53_10025 [chvG] -> C1M53_10030 [chvI] (phosphorylation)
C1M53_06630 [vanSAc] -> C1M53_06625 [vanRAc] (phosphorylation)
C1M53_00865 [divJ] -> C1M53_25990 [pleD]; C1M53_25985 [divK] (phosphorylation)
C1M53_25985 [divK] -> C1M53_00725 [pleC]
C1M53_25985 [divK] -| C1M53_28310 [cckA] (indirect effect)
C1M53_28310 [cckA] -> C1M53_19545 [chpT] (phosphorylation)
C1M53_19545 [chpT] -| C1M53_17880 [cpdR] (phosphorylation)
C1M53_19545 [chpT] -> C1M53_19535 [ctrA] (phosphorylation)
C1M53_00725 [pleC] -> C1M53_25990 [pleD] (phosphorylation)
C1M53_25990 [pleD] is linked to 3',5'-Cyclic diGMP (relation type not given)
Oxygen is linked to C1M53_16225 [fixL] (relation type not given)
C1M53_16225 [fixL] -> fixJ (phosphorylation)
fixJ => C1M53_16145 [fixK]
C1M53_08870 [regB]/C1M53_11265 [regB] -> C1M53_08865 [regA]/C1M53_11270 [regA] (phosphorylation)
C1M53_08865 [regA]/C1M53_11270 [regA] => C1M53_11190 [CYC]/C1M53_19865 [CYC]; petA; C1M53_20005 [CYTB]; C1M53_20010 [CYC1]; ccoN; ccoO; C1M53_03550 [ccoQ]; ccoP; C1M53_14005 [cydA]; cydB; C1M53_14015 [cydX]

Genes:
C1M53_05890: two-component sensor histidine kinase [K07636; EC 2.7.13.3]
phoB (C1M53_14825): phosphate regulon transcriptional regulatory protein PhoB [K07657]
C1M53_29795: alkaline phosphatase [K01077; EC 3.1.3.1]
C1M53_31090: alkaline phosphatase [K01077; EC 3.1.3.1]
C1M53_12580: alkaline phosphatase [K01113; EC 3.1.3.1]
C1M53_14800: phosphonate ABC transporter substrate-binding protein [K02040]
pstS (C1M53_24895): phosphate ABC transporter substrate-binding protein PstS [K02040]
C1M53_20015: phosphatase [K09474; EC 3.1.3.2]
C1M53_20170: two-component sensor histidine kinase [K07638; EC 2.7.13.3]
C1M53_20175: DNA-binding response regulator [K07659]
C1M53_00750: serine protease [K04771; EC 3.4.21.107]
C1M53_22915: serine protease [K04771; EC 3.4.21.107]
C1M53_23010: efflux RND transporter periplasmic adaptor subunit [K07799]
C1M53_23015: acriflavine resistance protein B [K07788]
C1M53_18385: flagellin [K02406]
C1M53_18390: flagellin [K02406]
motA (C1M53_18475): flagellar motor stator protein MotA [K02556]
C1M53_09605: sensor histidine kinase KdpD [K07646; EC 2.7.13.3]
C1M53_09610: DNA-binding response regulator [K07667]
C1M53_09590: potassium-transporting ATPase subunit KdpA [K01546]
kdpB (C1M53_09595): K(+)-transporting ATPase subunit B [K01547; EC 7.2.2.6]
C1M53_09600: potassium-transporting ATPase subunit C [K01548]
C1M53_02045: sensor histidine kinase [K07649; EC 2.7.13.3]
C1M53_07220: sensor histidine kinase [K07649; EC 2.7.13.3]
C1M53_02040: DNA-binding response regulator [K07774]
C1M53_07215: DNA-binding response regulator [K07774]
C1M53_02020: tripartite tricarboxylate transporter TctA [K07793]
C1M53_30400: hypothetical protein [K07793]
C1M53_02025: tripartite tricarboxylate transporter TctB family protein [K07794]
C1M53_30395: tripartite tricarboxylate transporter TctB family protein [K07794]
C1M53_02030: C4-dicarboxylate ABC transporter substrate-binding protein [K07795]
C1M53_30390: hypothetical protein [K07795]
C1M53_29095: heme A synthase [K02259; EC 1.17.99.9]
C1M53_01885: chromosomal replication initiator protein DnaA [K02313]
mprF (C1M53_07655): bifunctional lysylphosphatidylglycerol flippase/synthetase MprF [K14205; EC 2.3.2.3]
C1M53_10025: histidine kinase [K14980; EC 2.7.13.3]
C1M53_10030: DNA-binding response regulator [K14981]
C1M53_06630: two-component sensor histidine kinase [K18351; EC 2.7.13.3]
C1M53_06625: DNA-binding response regulator [K18352]
C1M53_11840: CoA ester lyase [K01644; EC 4.1.3.34]
C1M53_25075: CoA ester lyase [K01644; EC 4.1.3.34]
C1M53_18820: LuxR family transcriptional regulator [K07684]
C1M53_22190: spore coat protein u [K27078]
C1M53_22205: spore coat protein U [K27078]
C1M53_22195: fimbrial assembly protein [K07347]
C1M53_15075: Flp family type IVb pilin [K02651]
C1M53_17090: Flp family type IVb pilin [K02651]
C1M53_17095: Flp family type IVb pilin [K02651]
cpaB (C1M53_01835): Flp pilus assembly protein CpaB [K02279]
C1M53_01830: pilus assembly protein CpaC [K02280]
C1M53_28060: type II and III secretion system protein RhcC2 [K02280]
C1M53_01820: CtpF protein [K02282]
C1M53_01815: protein kinase [K02283; EC 7.4.2.8]
C1M53_01810: pilus assembly protein [K12510]
C1M53_01805: type II secretion system protein [K12511]
C1M53_11290: [protein-PII] uridylyltransferase [K00990; EC 2.7.7.59]
C1M53_29555: P-II family nitrogen regulator [K04751]
C1M53_27245: two-component sensor histidine kinase [K07708; EC 2.7.13.3]
ntrC (C1M53_27250): nitrogen regulation protein NR(I) [K07712]
C1M53_02860: glutamine synthetase [K01915; EC 6.3.1.2]
C1M53_05300: glutamine synthetase [K01915; EC 6.3.1.2]
C1M53_07275: glutamine synthetase [K01915; EC 6.3.1.2]
C1M53_10680: glutamine synthetase [K01915; EC 6.3.1.2]
C1M53_10755: glutamine synthetase [K01915; EC 6.3.1.2]
C1M53_17745: glutamine synthetase [K01915; EC 6.3.1.2]
glnT (C1M53_18730): type III glutamate--ammonia ligase [K01915; EC 6.3.1.2]
C1M53_19695: glutamine synthetase [K01915; EC 6.3.1.2]
C1M53_21430: glutamine synthetase [K01915; EC 6.3.1.2]
C1M53_23515: glutamine synthetase [K01915; EC 6.3.1.2]
glnA (C1M53_29560): type I glutamate--ammonia ligase [K01915; EC 6.3.1.2]
C1M53_27255: PAS domain-containing sensor histidine kinase [K13598; EC 2.7.13.3]
C1M53_27260: sigma-54-dependent Fis family transcriptional regulator [K13599]
C1M53_05570: sensor histidine kinase [K07709; EC 2.7.13.3]
C1M53_00970: thiolase domain-containing protein [K00626; EC 2.3.1.9]
C1M53_06055: acetyl-CoA C-acetyltransferase [K00626; EC 2.3.1.9]
C1M53_13760: acetyl-CoA C-acetyltransferase [K00626; EC 2.3.1.9]
C1M53_21125: thiolase domain-containing protein [K00626; EC 2.3.1.9]
C1M53_19275: ABC transporter substrate-binding protein [K08478]
C1M53_19280: two-component sensor histidine kinase [K08475; EC 2.7.13.3]
C1M53_19285: Fis family transcriptional regulator [K08476]
C1M53_30380: two-component sensor histidine kinase [K10125; EC 2.7.13.3]
C1M53_30385: Fis family transcriptional regulator [K10126]
rpoN (C1M53_16970): RNA polymerase sigma-54 factor [K03092]
C1M53_16065: chemotaxis protein CheR [K00575; EC 2.1.1.80]
C1M53_19540: response regulator [K03413]
C1M53_16060: chemotaxis protein CheB [K03412; EC 3.1.1.61, 3.5.1.44]
C1M53_00725: PAS domain-containing sensor histidine kinase [K07716; EC 2.7.13.3]
C1M53_25990: PleD family two-component system response regulator [K02488; EC 2.7.7.65]
C1M53_00865: PAS domain-containing sensor histidine kinase [K11357; EC 2.7.13.3]
C1M53_25985: response regulator [K11443]
C1M53_28310: hybrid sensor histidine kinase/response regulator [K13587; EC 2.7.13.3]
C1M53_19545: histidine phosphotransferase [K13588]
C1M53_19535: DNA-binding response regulator [K13584]
C1M53_17880: response regulator [K13589]
C1M53_04230: C4-dicarboxylate ABC transporter [K11688]
C1M53_07450: ABC transporter substrate-binding protein [K11688]
C1M53_18890: ABC transporter substrate-binding protein [K11688]
C1M53_20665: C4-dicarboxylate ABC transporter [K11688]
C1M53_21500: C4-dicarboxylate ABC transporter [K11688]
C1M53_04225: TRAP transporter small permease [K11689]
C1M53_18900: C4-dicarboxylate ABC transporter [K11689]
C1M53_20670: hypothetical protein [K11689]
C1M53_21505: hypothetical protein [K11689]
C1M53_04220: C4-dicarboxylate ABC transporter permease [K11690]
C1M53_18895: C4-dicarboxylate ABC transporter [K11690]
C1M53_20675: C4-dicarboxylate ABC transporter permease [K11690]
C1M53_21510: C4-dicarboxylate ABC transporter permease [K11690]
C1M53_07445: ABC transporter permease [K21393]
C1M53_16225: PAS domain-containing sensor histidine kinase [K14986; EC 2.7.13.3]
fixJ (C1M53_16125): DNA-binding response regulator [K14987]
fixJ (C1M53_16230): DNA-binding response regulator [K14987]
C1M53_16145: transcriptional regulator [K15861]
C1M53_11095: Crp/Fnr family transcriptional regulator [K10914]
C1M53_08870: histidine kinase [K15011; EC 2.7.13.3]
C1M53_11265: two-component sensor histidine kinase [K15011; EC 2.7.13.3]
C1M53_08865: two-component system response regulator [K15012]
C1M53_11270: two-component system response regulator [K15012]
petA (C1M53_20000): ubiquinol-cytochrome c reductase iron-sulfur subunit [K00411; EC 7.1.1.8]
C1M53_20005: cytochrome b [K00412]
C1M53_20010: cytochrome c1 [K00413]
C1M53_11190: cytochrome c family protein [K08738]
C1M53_19865: cytochrome c family protein [K08738]
ccoN (C1M53_03560): cytochrome-c oxidase, cbb3-type subunit I [K00404; EC 7.1.1.9]
ccoO (C1M53_03555): cytochrome-c oxidase, cbb3-type subunit II [K00405]
C1M53_03550: CcoQ/FixQ family Cbb3-type cytochrome c oxidase assembly chaperone [K00407]
ccoP (C1M53_03545): cytochrome-c oxidase, cbb3-type subunit III [K00406]
C1M53_14005: cytochrome bd-I ubiquinol oxidase subunit CydA [K00425; EC 7.1.1.7]
cydB (C1M53_14010): cytochrome d ubiquinol oxidase subunit II [K00426; EC 7.1.1.7]
C1M53_14015: cytochrome bd-I oxidase subunit CydX [K00424; EC 7.1.1.7]
C1M53_25180: transporter [K12340]
C1M53_29115: sugar ABC transporter substrate-binding protein [K01991]
C1M53_12130: low molecular weight phosphotyrosine protein phosphatase [K25307; EC 3.1.3.48]
C1M53_29110: chain-length determining protein [K16692; EC 2.7.10.3]
C1M53_04365: UDP-N-acetylglucosamine 2-epimerase (non-hydrolyzing) [K01791; EC 5.1.3.14]
C1M53_04360: UDP-N-acetyl-D-mannosamine dehydrogenase [K02472; EC 1.1.1.336]
C1M53_04335: glycoside hydrolase family 5 [K01179; EC 3.2.1.4]
C1M53_10875: glycosyl hydrolase [K01179; EC 3.2.1.4]
C1M53_14785: cellulase [K01179; EC 3.2.1.4]
C1M53_04705: iron dicitrate transport regulator FecR [K07165]
C1M53_08055: iron dicitrate transport regulator FecR [K07165]
C1M53_12860: iron dicitrate transport regulator FecR [K07165]
C1M53_16255: iron dicitrate transport regulator FecR [K07165]
C1M53_16365: iron dicitrate transport regulator FecR [K07165]
C1M53_16390: iron dicitrate transport regulator FecR [K07165]

The pathway described above: Two-component system - Mesorhizobium sp. Pch-S
KEGG pathway mesp02020
Class: Environmental Information Processing > Signal transduction

Two-component signal transduction systems enable bacteria to sense, respond, and adapt to changes in their environment or in their intracellular state. Each two-component system consists of a sensor protein-histidine kinase (HK) and a response regulator (RR). In the prototypical two-component pathway, the sensor HK phosphorylates its own conserved His residue in response to a signal(s) in the environment. Subsequently, the phosphoryl group of HK is transferred onto a specific Asp residue on the RR. The activated RR can then effect changes in cellular physiology, often by regulating gene expression. Two-component pathways thus often enable cells to sense and respond to stimuli by inducing changes in transcription.
